One subsystem of . (ModelSEED/MicrobiomeNotebooks), a genome-scale metabolic model of Collinsella stercoris DSM 13279: 7 reactions and 5 genes.
The model file names no subsystems; reactions are grouped by the subsystem or pathway that their identifiers have in BiGG, VMH, KEGG or MetaCyc, so a group may be only a fragment of its pathway.

1. UDP-N-acetylmuramoyl-L-alanyl-D-glutamyl-L-lysine:alanyl-D-alanine, EC 6.3.2.10
   ATP + Ala-Ala + UDP-N-acetylmuramoyl-L-alanyl-gamma-D-glutamyl-L-lysine => ADP + Phosphate + H+ + UDPMurAc(oyl-L-Ala-D-gamma-Glu-L-Lys-D-Ala-D-Ala)  (cytosol)
   Genes: NCAOKI_10340

2. UDPMurAc(oyl-L-Ala-D-gamma-Glu-L-Lys-D-Ala-D-Ala):undecaprenyl-phosphate phospho-N-acetylmuramoyl-pentapeptide-transferase, EC 2.7.8.13
   Undecaprenylphosphate + UDPMurAc(oyl-L-Ala-D-gamma-Glu-L-Lys-D-Ala-D-Ala) <=> UMP + MurAc(oyl-L-Ala-D-gamma-Glu-L-Lys-D-Ala-D-Ala)-diphospho- undecaprenol  (cytosol)
   Genes: NCAOKI_10335

3. UDP-N-acetylmuramoyl-L-alanyl-gamma-D-glutamyl-meso-2,6-diaminopimeloyl-D-alanyl-D-alanine:undecaprenyl-phosphate phospho-N-acetylmuramoyl-pentapeptide-transferase, EC 2.7.8.13
   Undecaprenylphosphate + UDP-N-acetylmuramoyl-L-alanyl-D-glutamyl-6-carboxy-L-lysyl-D-alanyl- D-alanine <=> UMP + Undecaprenyl-diphospho-N-acetylmuramoyl-L-alanyl-D-glutamyl-meso-2-6-diaminopimeloyl-D-alanyl-D-alanine  (cytosol)
   Genes: NCAOKI_10335

4. UDP-N-acetyl-D-glucosamine:undecaprenyl-diphospho-N-acetylmuramoyl-L-alanyl-gamma-D-glutamyl-meso-2,6-diaminopimeloyl-D-alanyl-D-alanine 4-beta-N-acetylglucosaminlytransferase, EC 2.4.1.227
   UDP-N-acetylglucosamine + Undecaprenyl-diphospho-N-acetylmuramoyl-L-alanyl-D-glutamyl-meso-2-6-diaminopimeloyl-D-alanyl-D-alanine <=> UDP + Undecaprenyl-diphospho-N-acetylmuramoyl--N-acetylglucosamine-L-ala-D-glu-meso-2-6-diaminopimeloyl-D-ala-D-ala  (cytosol)
   Genes: NCAOKI_10320

5. UDP-N-acetyl-D-glucosamine:N-acetyl-alpha-D-muramyl(oyl-L-Ala-gamma-D-Glu-L-Lys-D-Ala-D-Ala)-diphosphoundecaprenol 4-beta-N-acetylglucosaminlytransferase, EC 2.4.1.227
   UDP-N-acetylglucosamine + MurAc(oyl-L-Ala-D-gamma-Glu-L-Lys-D-Ala-D-Ala)-diphospho- undecaprenol <=> UDP + Undecaprenyl-diphospho-N-acetylmuramoyl-(N-acetylglucosamine)-L-alanyl-gamma-D-glutamyl-L-lysyl-D-alanyl-D-alanine  (cytosol)
   Genes: NCAOKI_10320

6. Undecaprenyl-diphospho-N-acetylmuramoyl-(N-acetylglucosamine)-L-alanyl-gamma-D-glutamyl-L-lysyl-D-alanyl-D-alanine:ammonia ligase (ADP-forming), EC 6.3.5.-
   ATP + NH3 + Undecaprenyl-diphospho-N-acetylmuramoyl-(N-acetylglucosamine)-L-alanyl-gamma-D-glutamyl-L-lysyl-D-alanyl-D-alanine => ADP + Phosphate + H+ + Undecaprenyl-diphospho-N-acetylmuramoyl-(N-acetylglucosamine)-L-alanyl-D-isoglutaminyl-L-lysyl-D-alanyl-D-alanine  (cytosol)
   Genes: NCAOKI_04805

7. Undecaprenyl-diphosphate phosphohydrolase, EC 3.6.1.27
   H2O + Bactoprenyl diphosphate => Phosphate + 2 H+ + Undecaprenylphosphate  (cytosol)
   Genes: NCAOKI_05045

Genes: NCAOKI_10320, NCAOKI_10335, NCAOKI_04805, NCAOKI_10340, NCAOKI_05045

Subsystem: Peptidoglycan biosynthesis